A KEGG organism pathway
Organism: Rhodoferax sp. AJA081-3 (Prokaryotes > Bacteria > Betaproteobacteria > Rhodoferax)
Derived from the reference map by orthology, which does not show that the pathway is active here.

Reaction sequence 1 (genes listed for only part of it)
Step 1: Propanoyl-CoA => (S)-Methylmalonyl-CoA. ATP + Propanoyl-CoA + HCO3- <=> ADP + Orthophosphate + (S)-Methylmalonyl-CoA (R01859, EC 6.4.1.3). Catalysed by propionyl-CoA carboxylase alpha subunit: HZ993_04740; propionyl-CoA carboxylase beta subunit: HZ993_04745.
Step 2: (S)-Methylmalonyl-CoA <=> (R)-Methylmalonyl-CoA. Reaction R02765. No gene is listed for this step.
Step 3: (R)-Methylmalonyl-CoA <=> Succinyl-CoA (R00833, EC 5.4.99.2). Catalysed by methylmalonyl-CoA mutase: scpA (HZ993_04770).

Further reactions
- Propanoyl-CoA <=> Propenoyl-CoA. Electron-transferring flavoprotein + Propanoyl-CoA <=> Reduced electron-transferring flavoprotein + Propenoyl-CoA (R04432, EC 1.3.8.1). Catalysed by butyryl-CoA dehydrogenase: HZ993_10505.
- Propenoyl-CoA <=> 3-Hydroxypropionyl-CoA. 3-Hydroxypropionyl-CoA <=> Propenoyl-CoA + H2O (R03045, EC 4.2.1.17). Catalysed by enoyl-CoA hydratase: HZ993_19265; 3-hydroxyacyl-CoA dehydrogenase / enoyl-CoA hydratase / 3-hydroxybutyryl-CoA epimerase: HZ993_01510.
- 3-Oxopropanoate => Acetyl-CoA. 3-Oxopropanoate + CoA + NAD+ <=> Acetyl-CoA + CO2 + NADH + H+ (R00705, EC 1.2.1.18, 1.2.1.27). Catalysed by malonate-semialdehyde dehydrogenase (acetylating) / methylmalonate-semialdehyde dehydrogenase: HZ993_14115.
- 3-Oxopropanoate => Acetyl-CoA. 3-Oxopropanoate + CoA + NADP+ <=> Acetyl-CoA + CO2 + NADPH + H+ (R00706, EC 1.2.1.18). Catalysed by malonate-semialdehyde dehydrogenase (acetylating) / methylmalonate-semialdehyde dehydrogenase: HZ993_14115.
- (Z)-But-2-ene-1,2,3-tricarboxylate <=> (2S,3R)-3-Hydroxybutane-1,2,3-tricarboxylate. (2S,3R)-3-Hydroxybutane-1,2,3-tricarboxylate <=> (Z)-But-2-ene-1,2,3-tricarboxylate + H2O (R04425, EC 4.2.1.99). Catalysed by aconitate hydratase 2 / 2-methylisocitrate dehydratase: acnB (HZ993_07960); aconitate hydratase A / 2-methylisocitrate dehydratase: HZ993_20130.
- (2S,3R)-3-Hydroxybutane-1,2,3-tricarboxylate <=> Succinate. (2S,3R)-3-Hydroxybutane-1,2,3-tricarboxylate <=> Pyruvate + Succinate (R00409, EC 4.1.3.30). Catalysed by isocitrate/methylisocitrate lyase: aceA (HZ993_02700).
- Propanoyl-CoA <=> Propionyladenylate. Propionyladenylate + CoA <=> AMP + Propanoyl-CoA (R00926, EC 6.2.1.1, 6.2.1.17). Catalysed by acetyl-CoA synthetase: acs (HZ993_04980), HZ993_08450; propionyl-CoA synthetase: HZ993_00365.
- Propionyladenylate <=> Propanoate. ATP + Propanoate <=> Diphosphate + Propionyladenylate (R01354, EC 6.2.1.1, 6.2.1.17). Catalysed by acetyl-CoA synthetase: acs, HZ993_08450; propionyl-CoA synthetase: HZ993_00365.
- Thiamin diphosphate + 2-Oxobutanoate => 2-(alpha-Hydroxypropyl)thiamine diphosphate. 2-Oxobutanoate + Thiamin diphosphate <=> 2-(alpha-Hydroxypropyl)thiamine diphosphate + CO2 (R10996, EC 1.2.4.4). Catalysed by 2-oxoisovalerate dehydrogenase E1 component subunit alpha: HZ993_12520; 2-oxoisovalerate dehydrogenase E1 component subunit beta: HZ993_12515.
- 2-(alpha-Hydroxypropyl)thiamine diphosphate + Enzyme N6-(lipoyl)lysine <=> Enzyme N6-(S-propyldihydrolipoyl)lysine + Thiamin diphosphate (R10997, EC 1.2.4.4). Catalysed by 2-oxoisovalerate dehydrogenase E1 component subunit alpha: HZ993_12520; 2-oxoisovalerate dehydrogenase E1 component subunit beta: HZ993_12515.
- Enzyme N6-(S-propyldihydrolipoyl)lysine => Enzyme N6-(dihydrolipoyl)lysine + Propanoyl-CoA. Propanoyl-CoA + Enzyme N6-(dihydrolipoyl)lysine <=> CoA + Enzyme N6-(S-propyldihydrolipoyl)lysine (R10998, EC 2.3.1.168). Catalysed by 2-oxoisovalerate dehydrogenase E2 component (dihydrolipoyl transacylase): HZ993_12510.
- Enzyme N6-(dihydrolipoyl)lysine => Enzyme N6-(lipoyl)lysine. Enzyme N6-(dihydrolipoyl)lysine + NAD+ <=> Enzyme N6-(lipoyl)lysine + NADH + H+ (R07618, EC 1.8.1.4). Catalysed by dihydrolipoyl dehydrogenase: lpdA (HZ993_00900), lpdA (HZ993_01875), lpdA (HZ993_12505), HZ993_21780.
- Propanoate <=> Propanoyl-CoA. Acetyl-CoA + Propanoate <=> Acetate + Propanoyl-CoA (R00928, EC 2.8.3.1). Catalysed by propionate CoA-transferase: HZ993_17675, HZ993_19165.
- 3-Oxopropanoate <=> beta-Alanine. L-Alanine + 3-Oxopropanoate <=> Pyruvate + beta-Alanine (R00907, EC 2.6.1.18). Catalysed by beta-alanine--pyruvate transaminase: HZ993_14120.
- Acetyl-CoA => Malonyl-CoA. ATP + Acetyl-CoA + HCO3- <=> ADP + Orthophosphate + Malonyl-CoA (R00742, EC 6.4.1.2). Catalysed by acetyl-CoA carboxylase, biotin carboxylase subunit: accC (HZ993_19190); acetyl-CoA carboxylase carboxyl transferase subunit alpha: HZ993_05405; acetyl-CoA carboxylase carboxyl transferase subunit beta: HZ993_08070; acetyl-CoA carboxylase biotin carboxyl carrier protein: HZ993_19185.
- Malonyl-CoA => Acetyl-CoA. Malonyl-CoA <=> Acetyl-CoA + CO2 (R00233, EC 4.1.1.9). Catalysed by malonyl-CoA decarboxylase: HZ993_04945.
- (S)-Methylmalonate semialdehyde => Propanoyl-CoA. (S)-Methylmalonate semialdehyde + CoA + NAD+ <=> Propanoyl-CoA + CO2 + NADH + H+ (R00935, EC 1.2.1.27). Catalysed by malonate-semialdehyde dehydrogenase (acetylating) / methylmalonate-semialdehyde dehydrogenase: HZ993_14115.
- Succinate <=> Succinyl-CoA. ATP + Succinate + CoA <=> ADP + Orthophosphate + Succinyl-CoA (R00405, EC 6.2.1.5). Catalysed by succinyl-CoA synthetase alpha subunit: sucD (HZ993_15650); succinyl-CoA synthetase beta subunit: sucC (HZ993_15645).
- (S)-Lactate <=> Lactoyl-CoA. Lactoyl-CoA + Propanoate <=> (S)-Lactate + Propanoyl-CoA (R01449, EC 2.8.3.1). Catalysed by propionate CoA-transferase: HZ993_17675, HZ993_19165.

Compounds on the reference map, across all species
Acetyl-CoA; Oxaloacetate; Succinate; Thiamin diphosphate; Malonyl-CoA; Succinyl-CoA; beta-Alanine; Propanoyl-CoA; 2-Oxobutanoate; Glycerone phosphate; Propanoate; (S)-Lactate; 3-Oxopropanoate; (S)-Lactaldehyde; Propanal; Acrylic acid; Methylglyoxal; Propane-1,2-diol; (S)-Methylmalonyl-CoA; Propynoate; Lactoyl-CoA; Propenoyl-CoA; 3-Hydroxypropanoate; (R)-Methylmalonyl-CoA; Methylmalonate; 2-Methylcitrate; beta-Alanyl-CoA; Propanoyl phosphate; (Z)-But-2-ene-1,2,3-tricarboxylate; (2S,3R)-3-Hydroxybutane-1,2,3-tricarboxylate; Hydroxyacetone; 3-Hydroxypropionyl-CoA; Propane-1-ol; Propionyladenylate; 2-Hydroxybutanoic acid; 3-Oxopropionyl-CoA; (S)-Methylmalonate semialdehyde; Enzyme N6-(lipoyl)lysine; Enzyme N6-(dihydrolipoyl)lysine; 2-(alpha-Hydroxypropyl)thiamine diphosphate; Enzyme N6-(S-propyldihydrolipoyl)lysine; 2-Methyl-trans-aconitate

The pathway described above: Propanoate metabolism - Rhodoferax sp. AJA081-3
KEGG pathway rhoa00640
Class: Metabolism > Carbohydrate metabolism

Related pathways
- Glycolysis / Gluconeogenesis; Citrate cycle (TCA cycle); Glycine, serine and threonine metabolism; Cysteine and methionine metabolism; Valine, leucine and isoleucine degradation; beta-Alanine metabolism; Pyruvate metabolism; C5-Branched dibasic acid metabolism; Pantothenate and CoA biosynthesis
